AGORA2 Bradyrhizobium japonicum USDA 6: Phenylalanine metabolism
Organism: Bradyrhizobium japonicum USDA 6
18 reactions and 36 genes.

1. 3-hydroxycinnamate hydroxylase (3HCINNMH), EC 1.14.13.-
   3-hydroxycinnamic acid + proton + Nicotinamide adenine dinucleotide - reduced + O2 => 2,3-dihydroxicinnamic acid + Water + Nicotinamide adenine dinucleotide  (cytosol)
   Genes: g.23376.CDS.4314

2. 3-(3-hydroxy-phenyl)propionate hydroxylase (3HPPPNH), EC 1.14.13.-
   3-(3-hydroxy-phenyl)propionate + proton + Nicotinamide adenine dinucleotide - reduced + O2 => 3-(2,3-Dihydroxyphenyl)propanoate + Water + Nicotinamide adenine dinucleotide  (cytosol)
   Genes: g.23376.CDS.4314

3. L-Arogenate hydro-lyase (AROH), EC 4.2.1.51
   L-Arogenate + proton => Carbon dioxide + Water + L-phenylalanine  (cytosol)
   Genes: 1037409.3.5163_14.peg

4. Phenylalanine Transaminase (PHETA1), EC 2.6.1.1, 2.6.1.42, 2.6.1.5, 2.6.1.57, 2.6.1.58, 2.6.1.9
   2-Oxoglutarate + L-phenylalanine <=> L-glutamate + keto-phenylpyruvate  (cytosol)
   Genes: 1037409.3.1518_17_20.peg or 1037409.3.1518_17_20.peg or 1037409.3.1910_21.peg or 1037409.3.2614_21.peg or 1037409.3.273_21.peg or 1037409.3.2836_21.peg or 1037409.3.3028_21.peg or 1037409.3.356_21.peg or 1037409.3.3861_21.peg or 1037409.3.4865_21.peg or 1037409.3.4866_21.peg or 1037409.3.5472_21.peg or 1037409.3.6159_21.peg or 1037409.3.6508_21.peg or 1037409.3.6921_21.peg

5. Phenylpyruvate:Oxygen Oxidoreductase (Hydroxylating, Decarboxylating) (PPOR), EC 1.13.11.27
   O2 + keto-phenylpyruvate => 2-Hydroxyphenylacetate + Carbon dioxide  (cytosol)
   Genes: (g.23376.CDS.1392 or g.23376.CDS.720) or (g.23376.CDS.720 or g.23376.CDS.1392)

6. L-Phenylalanine Carboxy-Lyase (PHYCBOXL), EC 4.1.1.28, 4.1.1.53
   proton + L-phenylalanine => Carbon dioxide + 2-phenylethanamine  (cytosol)
   Genes: g.23376.CDS.6453

7. 3-deoxy-D-arabino-heptulosonate 7-phosphate synthetase (DDPA), EC 4.1.2.15
   D-Erythrose 4-phosphate + Water + Phosphoenolpyruvate => 2-Dehydro-3-deoxy-D-arabino-heptonate 7-phosphate + hydrogenphosphate  (cytosol)
   Genes: g.23376.CDS.4993 and g.23376.CDS.6879 and unknown gene

8. 3-dehydroquinate synthase (DHQS), EC 4.2.3.4
   2-Dehydro-3-deoxy-D-arabino-heptonate 7-phosphate => 3-Dehydroquinate + hydrogenphosphate  (cytosol)
   Genes: g.23376.CDS.607

9. 3-dehydroquinate dehydratase, irreversible (DHQTi), EC 4.2.1.10
   3-Dehydroquinate => 3-Dehydroshikimate + Water  (cytosol)
   Genes: g.23376.CDS.8492 or g.23376.CDS.5110

10. shikimate dehydrogenase (SHK3Dr), EC 1.1.1.25
   3-Dehydroshikimate + proton + Nicotinamide adenine dinucleotide phosphate - reduced <=> Nicotinamide adenine dinucleotide phosphate + Shikimate  (cytosol)
   Genes: (g.23376.CDS.6934 or g.23376.CDS.1322 or g.23376.CDS.2562) or g.23376.CDS.1284

11. shikimate kinase (SHKK), EC 2.7.1.71
   ATP + Shikimate => ADP + proton + Shikimate 5-phosphate  (cytosol)
   Genes: 1037409.3.189_1.peg or 1037409.3.7246_5.peg

12. 3-phosphoshikimate 1-carboxyvinyltransferase (PSCVT), EC 2.5.1.19
   Phosphoenolpyruvate + Shikimate 5-phosphate <=> 5-O-(1-Carboxyvinyl)-3-phosphoshikimate + hydrogenphosphate  (cytosol)
   Genes: 1037409.3.747.peg

13. chorismate synthase (CHORS), EC 4.2.3.5
   5-O-(1-Carboxyvinyl)-3-phosphoshikimate => chorismate + hydrogenphosphate  (cytosol)
   Genes: 1037409.3.7222_9.peg

14. chorismate mutase (CHORM), EC 5.4.99.5
   chorismate => Prephenate  (cytosol)
   Genes: 1037409.3.1519_10.peg or 1037409.3.8464_10.peg

15. L-arogenate:2-oxoglutarate aminotransferase (LARGNAT), EC 2.6.1.57
   L-Arogenate + Oxaloacetate <=> L-aspartate + Prephenate  (cytosol)
   Genes: 1037409.3.1518_17_20.peg or 1037409.3.1518_17_20.peg or 1037409.3.1910_21.peg or 1037409.3.2614_21.peg or 1037409.3.273_21.peg or 1037409.3.2836_21.peg or 1037409.3.3028_21.peg or 1037409.3.356_21.peg or 1037409.3.3861_21.peg or 1037409.3.4865_21.peg or 1037409.3.4866_21.peg or 1037409.3.5472_21.peg or 1037409.3.6159_21.peg or 1037409.3.6508_21.peg or 1037409.3.6921_21.peg

16. prephenate dehydratase (PPNDH), EC 4.2.1.51
   proton + Prephenate => Carbon dioxide + Water + keto-phenylpyruvate  (cytosol)
   Genes: 1037409.3.5163_14.peg or 1037409.3.8372_13.peg

17. Melilotate 3-monooxygenase (MELTOX), EC 1.14.13.4
   proton + Melilotate + Nicotinamide adenine dinucleotide - reduced + O2 => 3-(2,3-Dihydroxyphenyl)propanoate + Water + Nicotinamide adenine dinucleotide  (cytosol)
   Genes: g.23376.CDS.4314

18. 2-oxopent-4-enoate hydratase (OP4ENH), EC 4.2.1.80
   Water + 2-Oxopent-4-enoate => 4-Hydroxy-2-oxopentanoate  (cytosol)
   Genes: g.23376.CDS.201

Genes: g.23376.CDS.4314, 1037409.3.5163_14.peg, 1037409.3.1519_10.peg, 1037409.3.8464_10.peg, 1037409.3.7222_9.peg, g.23376.CDS.4993, g.23376.CDS.6879, g.23376.CDS.607, g.23376.CDS.8492, g.23376.CDS.5110, 1037409.3.1518_17_20.peg, 1037409.3.1910_21.peg, 1037409.3.2614_21.peg, 1037409.3.273_21.peg, 1037409.3.2836_21.peg, 1037409.3.3028_21.peg, 1037409.3.356_21.peg, 1037409.3.3861_21.peg, 1037409.3.4865_21.peg, 1037409.3.4866_21.peg, 1037409.3.5472_21.peg, 1037409.3.6159_21.peg, 1037409.3.6508_21.peg, 1037409.3.6921_21.peg, g.23376.CDS.201, g.23376.CDS.6453, 1037409.3.8372_13.peg, g.23376.CDS.1392, g.23376.CDS.720, 1037409.3.747.peg, g.23376.CDS.6934, g.23376.CDS.1322, g.23376.CDS.2562, g.23376.CDS.1284, 1037409.3.189_1.peg, 1037409.3.7246_5.peg